1314.999 (emmamglass/PATHGENN): Exchange and demand reactions
Organism: Streptococcus pyogenes
49 reactions.

Boundary reactions, extracellular, both ways: PAN; Cl-; Deoxyadenosine; L-Leucine; Riboflavin; Carbamate; BIOT; Ca2+; Folate; Na+; Nitrite; Co2+; Nitrate; Nicotinamide; L-Proline; L-Phenylalanine; Mg; L-Valine; Phosphate; Sulfate; Pyridoxol; Thiamin; K+; Thyminose; Deoxyuridine; Fe2+; L-Histidine; Mn2+; L-Tyrosine; Inosine; L-Cysteine; L-Tryptophan; L-Methionine; H+; D-mannose-6-phosphate; H2O; L-Alanine; L-Arginine; L-Asparagine; L-Aspartate; L-Glutamine; L-Glutamate; Glycine; L-Isoleucine; L-Lysine; L-Serine; L-Threonine; D-Glucose.
Boundary reactions, cytosol, leaves the system: Biomass.